Metabolic pathways - Metabacillus dongyingensis (part 4 of 9)
KEGG pathway mdg01100
Organism: Metabacillus dongyingensis (Prokaryotes > Bacteria > Bacilli > Metabacillus)
The steps and any description are KEGG's general ones. This genome's genes are matched to them by orthology.

Pyruvate oxidation, pyruvate => acetyl-CoA (module M00307, complete in this genome):
Step 3: [Dihydrolipoyllysine-residue acetyltransferase] S-acetyldihydrolipoyllysine => Acetyl-CoA + Enzyme N6-(dihydrolipoyl)lysine. Acetyl-CoA + Enzyme N6-(dihydrolipoyl)lysine <=> CoA + [Dihydrolipoyllysine-residue acetyltransferase] S-acetyldihydrolipoyllysine (R02569, EC 2.3.1.12). Catalysed by pyruvate dehydrogenase E2 component (dihydrolipoyllysine-residue acetyltransferase): K8L98_10000.
Alternative to steps 1-3: Pyruvate <=> Acetyl-CoA. Pyruvate + CoA + NAD+ <=> Acetyl-CoA + CO2 + NADH + H+ (R00209, EC 1.2.1.104). Catalysed by pyruvate dehydrogenase E1 component subunit alpha: pdhA; pyruvate dehydrogenase E1 component subunit beta: K8L98_09995; dihydrolipoyl dehydrogenase: lpdA; pyruvate dehydrogenase E2 component (dihydrolipoyllysine-residue acetyltransferase): K8L98_10000. Alternatively: 2 Reduced ferredoxin + Acetyl-CoA + CO2 + 2 H+ <=> 2 Oxidized ferredoxin + Pyruvate + CoA (R01196, EC 1.2.7.11). Catalysed by 2-oxoglutarate/2-oxoacid ferredoxin oxidoreductase subunit alpha: K8L98_11395; 2-oxoglutarate/2-oxoacid ferredoxin oxidoreductase subunit beta: K8L98_11400.
Step 4: Enzyme N6-(dihydrolipoyl)lysine <=> Enzyme N6-(lipoyl)lysine. Reaction R07618 (lpdA), as in step 6 of module M00009.

Phosphatidylcholine (PC) biosynthesis, PE => PC (module M00091, complete in this genome):
Step 1: Phosphatidylethanolamine <=> Phosphatidyl-N-methylethanolamine. S-Adenosyl-L-methionine + Phosphatidylethanolamine <=> S-Adenosyl-L-homocysteine + Phosphatidyl-N-methylethanolamine (R02056, EC 2.1.1.17). Catalysed by phosphatidylethanolamine/phosphatidyl-N-methylethanolamine N-methyltransferase: K8L98_14695.
Step 2: Phosphatidyl-N-methylethanolamine <=> Phosphatidyl-N-dimethylethanolamine. S-Adenosyl-L-methionine + Phosphatidyl-N-methylethanolamine <=> S-Adenosyl-L-homocysteine + Phosphatidyl-N-dimethylethanolamine (R03424, EC 2.1.1.71). Catalysed by phosphatidylethanolamine/phosphatidyl-N-methylethanolamine N-methyltransferase: K8L98_14695.
Step 3: Phosphatidyl-N-dimethylethanolamine <=> Phosphatidylcholine. S-Adenosyl-L-methionine + Phosphatidyl-N-dimethylethanolamine <=> S-Adenosyl-L-homocysteine + Phosphatidylcholine (R01320, EC 2.1.1.71). Catalysed by phosphatidylethanolamine/phosphatidyl-N-methylethanolamine N-methyltransferase: K8L98_14695.

Phosphatidylethanolamine (PE) biosynthesis, PA => PS => PE (module M00093, complete in this genome):
Step 1: Phosphatidate <=> CDP-diacylglycerol. CTP + Phosphatidate <=> Diphosphate + CDP-diacylglycerol (R01799, EC 2.7.7.41). Catalysed by phosphatidate cytidylyltransferase: K8L98_11160, K8L98_12630.
Step 2: CDP-diacylglycerol <=> Phosphatidylserine. CDP-diacylglycerol + L-Serine <=> CMP + Phosphatidylserine (R01800, EC 2.7.8.8). Catalysed by CDP-diacylglycerol---serine O-phosphatidyltransferase: pssA (K8L98_18100).
Step 3: Phosphatidylserine <=> Phosphatidylethanolamine. Phosphatidylserine <=> Phosphatidylethanolamine + CO2 (R02055, EC 4.1.1.65). Catalysed by phosphatidylserine decarboxylase: K8L98_18095.

Arginine biosynthesis, ornithine => arginine (module M00844, complete in this genome):
Step 1: Carbamoyl phosphate + L-Ornithine <=> L-Citrulline. Carbamoyl phosphate + L-Ornithine <=> Orthophosphate + L-Citrulline (R01398, EC 2.1.3.3). Catalysed by ornithine carbamoyltransferase: argF (K8L98_05775).
Step 2: L-Citrulline + L-Aspartate <=> N-(L-Arginino)succinate. ATP + L-Citrulline + L-Aspartate <=> AMP + Diphosphate + N-(L-Arginino)succinate (R01954, EC 6.3.4.5). Catalysed by argininosuccinate synthase: K8L98_19150.
Step 3: N-(L-Arginino)succinate <=> L-Arginine + Fumarate. N-(L-Arginino)succinate <=> Fumarate + L-Arginine (R01086, EC 4.3.2.1). Catalysed by argininosuccinate lyase: argH (K8L98_07010), argH (K8L98_19145).

Lipoic acid biosynthesis, animals and bacteria, octanoyl-ACP => dihydrolipoyl-H => dihydrolipoyl-E2 (module M00883, complete in this genome):
Step 1: Octanoyl-[acp] <=> [Glycine cleavage system H]-N6-octanoyl-L-lysine. Octanoyl-[acp] + Glycine cleavage system H <=> [Glycine cleavage system H]-N6-octanoyl-L-lysine + Acyl-carrier protein (R12428, EC 2.3.1.181). Catalysed by lipoyl(octanoyl) transferase: K8L98_17440.
Step 2: [Glycine cleavage system H]-N6-octanoyl-L-lysine <=> Dihydrolipoylprotein. [Glycine cleavage system H]-N6-octanoyl-L-lysine + [Fe-S] cluster scaffold protein carrying a [4Fe-4S]2+ cluster + 2 S-Adenosyl-L-methionine + 2 Reduced [2Fe-2S] ferredoxin + 8 H+ <=> Dihydrolipoylprotein + [Fe-S] cluster scaffold protein + 2 Hydrogen sulfide + 4 Fe2+ + 2 L-Methionine + 2 5'-Deoxyadenosine + 2 Oxidized [2Fe-2S] ferredoxin (R12424, EC 2.8.1.8). Catalysed by lipoyl synthase: lipA (K8L98_21550).
Step 3: Dihydrolipoylprotein <=> Enzyme N6-(dihydrolipoyl)lysine. Dihydrolipoylprotein + Lipoyl-carrier protein E2 <=> Glycine cleavage system H + Enzyme N6-(dihydrolipoyl)lysine (R12432, EC 2.3.1.204). Catalysed by lipoyl-[GcvH]:protein N-lipoyltransferase: K8L98_24050.

Cysteine biosynthesis, serine => cysteine (module M00021, complete in this genome):
Step 1: L-Serine <=> O-Acetyl-L-serine. L-Serine + Acetyl-CoA <=> O-Acetyl-L-serine + CoA (R00586, EC 2.3.1.30). Catalysed by serine O-acetyltransferase: cysE (K8L98_00635).
Step 2: O-Acetyl-L-serine + Hydrogen sulfide <=> L-Cysteine. O-Acetyl-L-serine + Hydrogen sulfide <=> L-Cysteine + Acetate (R00897, EC 2.5.1.47). Catalysed by cysteine synthase: cysK (K8L98_00460), cysK (K8L98_19530).

GABA biosynthesis, eukaryotes, putrescine => GABA (module M00135, complete in this genome):
Step 1: Putrescine <=> N-Acetylputrescine. Reaction R01156. No gene is listed for this step.
Step 2: N-Acetylputrescine <=> N4-Acetylaminobutanal. N-Acetylputrescine + H2O + Oxygen <=> N4-Acetylaminobutanal + Ammonia + Hydrogen peroxide (R04025, EC 1.4.3.4). Catalysed by monoamine oxidase: K8L98_11455.
Step 3: N4-Acetylaminobutanal <=> 4-Acetamidobutanoate. N4-Acetylaminobutanal + NAD+ + H2O <=> 4-Acetamidobutanoate + NADH + H+ (R05050, EC 1.2.1.3). Catalysed by aldehyde dehydrogenase (NAD+): K8L98_01220, K8L98_13855.
Step 4: 4-Acetamidobutanoate <=> 4-Aminobutanoate. Reaction R01987. No gene is listed for this step.

Phosphate acetyltransferase-acetate kinase pathway, acetyl-CoA => acetate (module M00579, complete in this genome):
Step 1: Acetyl-CoA <=> Acetyl phosphate. Acetyl-CoA + Orthophosphate <=> CoA + Acetyl phosphate (R00230, EC 2.3.1.8). Catalysed by phosphate acetyltransferase: pta (K8L98_24055).
Step 2: Acetyl phosphate <=> Acetate. ATP + Acetate <=> ADP + Acetyl phosphate (R00315, EC 2.7.2.1). Catalysed by acetate kinase: K8L98_19175.

UDP-ManNAcA biosynthesis, UDP-GlcNAc => UDP-ManNAcA (module M01014, complete in this genome):
Step 1: UDP-N-acetyl-alpha-D-glucosamine <=> UDP-N-acetyl-D-mannosamine (R00420, EC 5.1.3.14). Catalysed by UDP-N-acetylglucosamine 2-epimerase (non-hydrolysing): wecB (K8L98_23140).
Step 2: UDP-N-acetyl-D-mannosamine <=> UDP-N-acetyl-D-mannosaminouronate. UDP-N-acetyl-D-mannosamine + 2 NAD+ + H2O <=> UDP-N-acetyl-D-mannosaminouronate + 2 NADH + 2 H+ (R03317, EC 1.1.1.336). Catalysed by UDP-N-acetyl-D-mannosaminuronic acid dehydrogenase: K8L98_23165.

Cobalamin biosynthesis, anaerobic, uroporphyrinogen III => sirohydrochlorin => cobyrinate a,c-diamide (module M00924, partly present):
Step 1: Uroporphyrinogen III <=> Precorrin 2. Reaction R03194 (cobA), as in step 6 of module M00846.
Step 2: Precorrin 2 <=> Sirohydrochlorin. Reaction R03947 (K8L98_10695), as in step 7 of module M00846.
Step 3: Sirohydrochlorin <=> Cobalt-sirohydrochlorin. Sirohydrochlorin + Cobalt ion <=> Cobalt-sirohydrochlorin + 2 H+ (R05807, EC 4.99.1.3). Catalysed by sirohydrochlorin cobaltochelatase: K8L98_13715.
Step 4: Cobalt-sirohydrochlorin <=> Cobalt-factor III. Cobalt-sirohydrochlorin + S-Adenosyl-L-methionine <=> Cobalt-factor III + S-Adenosyl-L-homocysteine (R05808, EC 2.1.1.151). Catalysed by precorrin-2/cobalt-factor-2 C20-methyltransferase: cobI (K8L98_13690).
Step 5: Cobalt-factor III <=> Cobalt-precorrin 4. S-Adenosyl-L-methionine + Cobalt-factor III + Reduced acceptor <=> S-Adenosyl-L-homocysteine + Cobalt-precorrin 4 + Acceptor (R11580, EC 2.1.1.272). Catalysed by cobalt-factor III methyltransferase: cobJ (K8L98_13720).
Step 6: Cobalt-precorrin 4 <=> Cobalt-precorrin 5A. Cobalt-precorrin 4 + S-Adenosyl-L-methionine <=> Cobalt-precorrin 5A + S-Adenosyl-L-homocysteine (R05810, EC 2.1.1.271). Catalysed by precorrin-4/cobalt-precorrin-4 C11-methyltransferase: cobM (K8L98_13685).
Step 7: Cobalt-precorrin 5A <=> Cobalt-precorrin 5B. Cobalt-precorrin 5A + H2O <=> Cobalt-precorrin 5B + Acetaldehyde (R07772, EC 3.7.1.12). Catalysed by cobalt-precorrin 5A hydrolase: K8L98_13680.
Step 8: Cobalt-precorrin 5B <=> Cobalt-precorrin 6. Cobalt-precorrin 5B + S-Adenosyl-L-methionine <=> Cobalt-precorrin 6 + S-Adenosyl-L-homocysteine (R07773, EC 2.1.1.195). Catalysed by cobalt-precorrin-5B (C1)-methyltransferase: K8L98_13700.
Step 9: Cobalt-precorrin 6 <=> Cobalt-dihydro-precorrin 6. Cobalt-precorrin 6 + NADH + H+ <=> Cobalt-dihydro-precorrin 6 + NAD+ (R05812, EC 1.3.1.106). Catalysed by precorrin-6A/cobalt-precorrin-6A reductase: cobK (K8L98_13710).
Step 10: Cobalt-dihydro-precorrin 6 <=> Cobalt-precorrin 7. Cobalt-dihydro-precorrin 6 + S-Adenosyl-L-methionine <=> Cobalt-precorrin 7 + S-Adenosyl-L-homocysteine + CO2 (R07774, EC 2.1.1.196). Catalysed by precorrin-6B C5,15-methyltransferase / cobalt-precorrin-6B C5,C15-methyltransferase: cbiE (K8L98_13695).
Step 11: Cobalt-precorrin 7 <=> Cobalt-precorrin 8. Cobalt-precorrin 7 + S-Adenosyl-L-methionine <=> Cobalt-precorrin 8 + S-Adenosyl-L-homocysteine (R07775, EC 2.1.1.289). Catalysed by precorrin-6B C5,15-methyltransferase / cobalt-precorrin-6B C5,C15-methyltransferase: cbiE.
Step 12: Cobalt-precorrin 8 <=> Cobyrinate (R05814, EC 5.4.99.60). Catalysed by precorrin-8X/cobalt-precorrin-8 methylmutase: K8L98_13705.
Step 13: Cobyrinate <=> Cob(II)yrinate a,c diamide. Cobyrinate + 2 L-Glutamine + 2 ATP + 2 H2O <=> Cob(II)yrinate a,c diamide + 2 L-Glutamate + 2 ADP + 2 Orthophosphate (R05815, EC 6.3.5.11). Catalysed by cobyrinic acid a,c-diamide synthase: K8L98_13675.

Reductive citrate cycle (Arnon-Buchanan cycle) (module M00173, partly present):
Step 1: Acetyl-CoA <=> Pyruvate. Reaction R01196 (K8L98_11395, K8L98_11400), as in the alternative to steps 1-3 of module M00307.
Step 2: Pyruvate <=> Phosphoenolpyruvate. Reaction R00199 or R00206. No gene is listed for this step.
Step 3: Phosphoenolpyruvate <=> Oxaloacetate. Orthophosphate + Oxaloacetate <=> H2O + Phosphoenolpyruvate + CO2 (R00345, EC 4.1.1.31). Catalysed by phosphoenolpyruvate carboxylase: ppc (K8L98_15425).
Alternative to steps 2-3: Pyruvate <=> Oxaloacetate. ATP + Pyruvate + HCO3- <=> ADP + Orthophosphate + Oxaloacetate (R00344, EC 6.4.1.1). Catalysed by pyruvate carboxylase: pyc (K8L98_10245).
Step 4: Oxaloacetate <=> (S)-Malate. Reaction R00342 (mdh), as in step 10 of module M00009.
Step 5: (S)-Malate <=> Fumarate. Reaction R01082 (K8L98_03295, fumC), as in step 9 of module M00009.
Step 6: Fumarate <=> Succinate. Reaction R02164 (sdhA, sdhB, K8L98_18740), as in step 8 of module M00009.
Step 7: Succinate <=> Succinyl-CoA. Reaction R00405 (sucD, sucC), as in step 7 of module M00009.
Step 8: Succinyl-CoA <=> 2-Oxoglutarate. Reaction R01197 (K8L98_11395, K8L98_11400), as in the alternative to steps 4-5 of module M00009.
Step 9: 2-Oxoglutarate <=> Isocitrate. Reaction R00267 (icd), as in step 3 of module M00009.
Step 10: Isocitrate <=> cis-Aconitate. Reaction R01900 (acnA), as in step 2 of module M00009.
Step 11: cis-Aconitate <=> Citrate. Reaction R01325 (acnA), as in step 2 of module M00009.
Step 12: Citrate <=> (3S)-Citryl-CoA. Reaction R01322. No gene is listed for this step.
Step 13: (3S)-Citryl-CoA <=> Oxaloacetate + Acetyl-CoA. Reaction R00354. No gene is listed for this step.

Heme biosynthesis, plants and bacteria, glutamate => heme (module M00121, partly present):
Step 1: L-Glutamate <=> L-Glutamyl-tRNA(Glu). tRNA(Glu) + L-Glutamate + ATP <=> L-Glutamyl-tRNA(Glu) + Diphosphate + AMP (R05578, EC 6.1.1.24). Catalysed by nondiscriminating glutamyl-tRNA synthetase: gltX (K8L98_00630).
Step 2: L-Glutamyl-tRNA(Glu) <=> (S)-4-Amino-5-oxopentanoate. Reaction R04109 (hemA), as in step 1 of module M00926.
Step 3: (S)-4-Amino-5-oxopentanoate <=> 5-Aminolevulinate. Reaction R02272 (K8L98_03500, hemL), as in step 2 of module M00926.
Step 4: 5-Aminolevulinate <=> Porphobilinogen. Reaction R00036 (hemB), as in step 3 of module M00926.
Step 5: Porphobilinogen <=> Hydroxymethylbilane. Reaction R00084 (hemC), as in step 4 of module M00926.
Step 6: Hydroxymethylbilane <=> Uroporphyrinogen III. Reaction R03165 (K8L98_07285, K8L98_18590), as in step 5 of module M00926.
Step 7: Uroporphyrinogen III <=> Coproporphyrinogen III. Reaction R03197 (hemE), as in step 6 of module M00926.
Step 8: Coproporphyrinogen III <=> Protoporphyrinogen IX. Coproporphyrinogen III + 2 S-Adenosyl-L-methionine <=> Protoporphyrinogen IX + 2 CO2 + 2 L-Methionine + 2 5'-Deoxyadenosine (R06895, EC 1.3.98.3). Catalysed by oxygen-independent coproporphyrinogen III oxidase: K8L98_04835, hemW (K8L98_17980).
Step 9: Protoporphyrinogen IX <=> Protoporphyrin. Protoporphyrinogen IX + 3 Oxygen <=> Protoporphyrin + 3 Hydrogen peroxide (R03222, EC 1.3.3.4). Catalysed by protoporphyrinogen/coproporphyrinogen III oxidase: hemY.
Step 10: Protoporphyrin <=> Heme. Protoporphyrin + Fe2+ <=> Heme + 2 H+ (R00310, EC 4.98.1.1). Catalysed by protoporphyrin/coproporphyrin ferrochelatase: hemH.

Lysine biosynthesis, succinyl-DAP pathway, aspartate => lysine (module M00016, partly present):
Step 1: L-Aspartate <=> 4-Phospho-L-aspartate. Reaction R00480 (dapG, K8L98_13500, K8L98_18750), as in step 1 of module M00525.
Step 2: 4-Phospho-L-aspartate <=> L-Aspartate 4-semialdehyde. Reaction R02291 (asd), as in step 2 of module M00525.
Step 3: L-Aspartate 4-semialdehyde <=> (2S,4S)-4-Hydroxy-2,3,4,5-tetrahydrodipicolinate. Reaction R10147 (dapA), as in step 3 of module M00525.
Step 4: (2S,4S)-4-Hydroxy-2,3,4,5-tetrahydrodipicolinate <=> 2,3,4,5-Tetrahydrodipicolinate. Reaction R04198 (dapB), as in step 4 of module M00525. Alternatively: Reaction R04199 (dapB), as in step 4 of module M00525.
Step 5: 2,3,4,5-Tetrahydrodipicolinate <=> N-Succinyl-2-L-amino-6-oxoheptanedioate. Reaction R04365. No gene is listed for this step.
Step 6: N-Succinyl-2-L-amino-6-oxoheptanedioate <=> N-Succinyl-LL-2,6-diaminoheptanedioate. N-Succinyl-LL-2,6-diaminoheptanedioate + 2-Oxoglutarate <=> N-Succinyl-2-L-amino-6-oxoheptanedioate + L-Glutamate (R04475, EC 2.6.1.17). Catalysed by acetylornithine/N-succinyldiaminopimelate aminotransferase: K8L98_05760.
Step 7: N-Succinyl-LL-2,6-diaminoheptanedioate <=> LL-2,6-Diaminoheptanedioate. N-Succinyl-LL-2,6-diaminoheptanedioate + H2O <=> Succinate + LL-2,6-Diaminoheptanedioate (R02734, EC 3.5.1.18). Catalysed by succinyl-diaminopimelate desuccinylase: K8L98_14850, pepV (K8L98_19540).
Step 8: LL-2,6-Diaminoheptanedioate <=> meso-2,6-Diaminoheptanedioate. Reaction R02735 (dapF), as in step 8 of module M00525.
Step 9: meso-2,6-Diaminoheptanedioate <=> L-Lysine. Reaction R00451 (lysA), as in step 9 of module M00525.

Cobalamin biosynthesis, cobyrinate a,c-diamide => cobalamin (module M00122, partly present):
Step 1: Cob(II)yrinate a,c diamide <=> Adenosyl cobyrinate a,c diamide. 2 ATP + 2 Cob(II)yrinate a,c diamide + [Reduced NADPH---hemoprotein reductase] <=> 2 Triphosphate + 2 Adenosyl cobyrinate a,c diamide + [Oxidized NADPH---hemoprotein reductase] (R12184, EC 2.5.1.17). Catalysed by cob(I)alamin adenosyltransferase: K8L98_16710; cob(I)alamin adenosyltransferase: cobO (K8L98_12565).
Step 2: Adenosyl cobyrinate a,c diamide <=> Adenosyl cobyrinate hexaamide. Adenosyl cobyrinate a,c diamide + 4 L-Glutamine + 4 ATP + 4 H2O <=> Adenosyl cobyrinate hexaamide + 4 L-Glutamate + 4 Orthophosphate + 4 ADP (R05225, EC 6.3.5.10). Catalysed by adenosylcobyric acid synthase: K8L98_12560.
Step 3: Adenosyl cobyrinate hexaamide <=> Adenosyl cobinamide. ATP + Adenosyl cobyrinate hexaamide + (R)-1-Aminopropan-2-ol <=> ADP + Orthophosphate + Adenosyl cobinamide (R07302, EC 6.3.1.10). Catalysed by adenosylcobinamide-phosphate synthase: cbiB (K8L98_12535).
Step 4: Adenosyl cobinamide <=> Adenosyl cobinamide phosphate. Adenosyl cobinamide + ATP <=> Adenosyl cobinamide phosphate + ADP (R05221, EC 2.7.1.156). Catalysed by adenosylcobinamide kinase / adenosylcobinamide-phosphate guanylyltransferase: K8L98_12510, K8L98_12525. Alternatively: Adenosyl cobinamide + GTP <=> Adenosyl cobinamide phosphate + GDP (R06558, EC 2.7.1.156). Catalysed by adenosylcobinamide kinase / adenosylcobinamide-phosphate guanylyltransferase: K8L98_12510, K8L98_12525.
Alternative to steps 3-4: Adenosyl cobyrinate hexaamide <=> Adenosyl cobinamide phosphate. Adenosyl cobyrinate hexaamide + D-1-Aminopropan-2-ol O-phosphate + ATP <=> Adenosyl cobinamide phosphate + ADP + Orthophosphate (R06529, EC 6.3.1.10). Catalysed by adenosylcobinamide-phosphate synthase: cbiB.
Step 5: Adenosyl cobinamide phosphate <=> Adenosine-GDP-cobinamide. Adenosyl cobinamide phosphate + GTP <=> Adenosine-GDP-cobinamide + Diphosphate (R05222, EC 2.7.7.62). Catalysed by adenosylcobinamide kinase / adenosylcobinamide-phosphate guanylyltransferase: K8L98_12510, K8L98_12525.
Step 6: New starting compound: Dimethylbenzimidazole <=> N1-(5-Phospho-alpha-D-ribosyl)-5,6-dimethylbenzimidazole. Nicotinate D-ribonucleotide + Dimethylbenzimidazole <=> Nicotinate + N1-(5-Phospho-alpha-D-ribosyl)-5,6-dimethylbenzimidazole + H+ (R04148, EC 2.4.2.21). Catalysed by nicotinate-nucleotide--dimethylbenzimidazole phosphoribosyltransferase: cobT (K8L98_12555).
Step 7: N1-(5-Phospho-alpha-D-ribosyl)-5,6-dimethylbenzimidazole <=> alpha-Ribazole. Reaction R04594. No gene is listed for this step.
Step 8: Adenosine-GDP-cobinamide + alpha-Ribazole <=> Cobamide coenzyme. Cobamide coenzyme + GMP <=> Adenosine-GDP-cobinamide + alpha-Ribazole (R05223, EC 2.7.8.26). Catalysed by adenosylcobinamide-GDP ribazoletransferase: cobS (K8L98_12520).

Pimeloyl-ACP biosynthesis, BioC-BioH pathway, malonyl-ACP => pimeloyl-ACP (module M00572, partly present):
Step 1: Malonyl-[acyl-carrier protein] <=> Malonyl-[acp] methyl ester. Reaction R09543. No gene is listed for this step.
Step 2: Malonyl-[acp] methyl ester <=> 3-Ketoglutaryl-[acp] methyl ester. Malonyl-[acp] methyl ester + Malonyl-[acyl-carrier protein] <=> 3-Ketoglutaryl-[acp] methyl ester + CO2 + Acyl-carrier protein (R10115, EC 2.3.1.179). Catalysed by 3-oxoacyl-[acyl-carrier-protein] synthase II: fabF.
Step 3: 3-Ketoglutaryl-[acp] methyl ester <=> 3-Hydroxyglutaryl-[acp] methyl ester. 3-Ketoglutaryl-[acp] methyl ester + NADPH + H+ <=> 3-Hydroxyglutaryl-[acp] methyl ester + NADP+ (R10116, EC 1.1.1.100). Catalysed by 3-oxoacyl-[acyl-carrier protein] reductase: K8L98_06995, K8L98_09425, fabG, K8L98_11340, K8L98_13875, K8L98_14880, K8L98_19125, K8L98_23295.
Step 4: 3-Hydroxyglutaryl-[acp] methyl ester <=> Enoylglutaryl-[acp] methyl ester. 3-Hydroxyglutaryl-[acp] methyl ester <=> Enoylglutaryl-[acp] methyl ester + H2O (R10117, EC 4.2.1.59). Catalysed by 3-hydroxyacyl-[acyl-carrier-protein] dehydratase: fabZ.
Step 5: Enoylglutaryl-[acp] methyl ester <=> Glutaryl-[acp] methyl ester. Enoylglutaryl-[acp] methyl ester + NADPH + H+ <=> Glutaryl-[acp] methyl ester + NADP+ (R10118, EC 1.3.1.10). Catalysed by enoyl-[acyl-carrier protein] reductase I: fabI.
Step 6: Glutaryl-[acp] methyl ester <=> 3-Ketopimeloyl-[acp] methyl ester. Glutaryl-[acp] methyl ester + Malonyl-[acyl-carrier protein] <=> 3-Ketopimeloyl-[acp] methyl ester + CO2 + Acyl-carrier protein (R10119, EC 2.3.1.179). Catalysed by 3-oxoacyl-[acyl-carrier-protein] synthase II: fabF.
Step 7: 3-Ketopimeloyl-[acp] methyl ester <=> 3-Hydroxypimeloyl-[acp] methyl ester. 3-Ketopimeloyl-[acp] methyl ester + NADPH + H+ <=> 3-Hydroxypimeloyl-[acp] methyl ester + NADP+ (R10120, EC 1.1.1.100). Catalysed by 3-oxoacyl-[acyl-carrier protein] reductase: K8L98_06995, K8L98_09425, fabG, K8L98_11340, K8L98_13875, K8L98_14880, K8L98_19125, K8L98_23295.
Step 8: 3-Hydroxypimeloyl-[acp] methyl ester <=> Enoylpimeloyl-[acp] methyl ester. 3-Hydroxypimeloyl-[acp] methyl ester <=> Enoylpimeloyl-[acp] methyl ester + H2O (R10121, EC 4.2.1.59). Catalysed by 3-hydroxyacyl-[acyl-carrier-protein] dehydratase: fabZ.
Step 9: Enoylpimeloyl-[acp] methyl ester <=> Pimeloyl-[acyl-carrier protein] methyl ester. Enoylpimeloyl-[acp] methyl ester + NADPH + H+ <=> Pimeloyl-[acyl-carrier protein] methyl ester + NADP+ (R10122, EC 1.3.1.10). Catalysed by enoyl-[acyl-carrier protein] reductase I: fabI.
Step 10: Pimeloyl-[acyl-carrier protein] methyl ester <=> Pimeloyl-[acyl-carrier protein]. Reaction R09725. No gene is listed for this step.

Leucine degradation, leucine => acetoacetate + acetyl-CoA (module M00036, partly present):
Step 1: L-Leucine <=> 4-Methyl-2-oxopentanoate. L-Leucine + 2-Oxoglutarate <=> 4-Methyl-2-oxopentanoate + L-Glutamate (R01090, EC 2.6.1.42). Catalysed by branched-chain amino acid aminotransferase: ilvE.
Step 2: 4-Methyl-2-oxopentanoate + Enzyme N6-(lipoyl)lysine => [Dihydrolipoyllysine-residue (2-methylpropanoyl)transferase] S-(3-methylbutanoyl)dihydrolipoyllysine. 4-Methyl-2-oxopentanoate + Thiamin diphosphate <=> 3-Methyl-1-hydroxybutyl-ThPP + CO2 (R07601, EC 1.2.4.4). Catalysed by 2-oxoisovalerate dehydrogenase E1 component subunit alpha: K8L98_17215; 2-oxoisovalerate dehydrogenase E1 component subunit beta: K8L98_17210. Then: 3-Methyl-1-hydroxybutyl-ThPP + Enzyme N6-(lipoyl)lysine <=> [Dihydrolipoyllysine-residue (2-methylpropanoyl)transferase] S-(3-methylbutanoyl)dihydrolipoyllysine + Thiamin diphosphate (R07602, EC 1.2.4.4). Catalysed by 2-oxoisovalerate dehydrogenase E1 component subunit alpha: K8L98_17215; 2-oxoisovalerate dehydrogenase E1 component subunit beta: K8L98_17210.
Step 3: [Dihydrolipoyllysine-residue (2-methylpropanoyl)transferase] S-(3-methylbutanoyl)dihydrolipoyllysine <=> 3-Methylbutanoyl-CoA + Enzyme N6-(dihydrolipoyl)lysine. 3-Methylbutanoyl-CoA + Enzyme N6-(dihydrolipoyl)lysine <=> CoA + [Dihydrolipoyllysine-residue (2-methylpropanoyl)transferase] S-(3-methylbutanoyl)dihydrolipoyllysine (R04097, EC 2.3.1.168). Catalysed by 2-oxoisovalerate dehydrogenase E2 component (dihydrolipoyl transacylase): K8L98_17205.
Step 4: Enzyme N6-(dihydrolipoyl)lysine <=> Enzyme N6-(lipoyl)lysine. Reaction R07618 (lpdA), as in step 6 of module M00009.
Step 5: From the product of step 3: 3-Methylbutanoyl-CoA <=> 3-Methylcrotonyl-CoA. 3-Methylbutanoyl-CoA + FAD <=> 3-Methylcrotonyl-CoA + FADH2 (R04095, EC 1.3.8.7). Catalysed by acyl-CoA dehydrogenase: K8L98_10045, K8L98_13470.
Step 6: 3-Methylcrotonyl-CoA <=> 3-Methylglutaconyl-CoA. Reaction R04138. No gene is listed for this step.
Step 7: 3-Methylglutaconyl-CoA <=> (S)-3-Hydroxy-3-methylglutaryl-CoA. Reaction R02085. No gene is listed for this step.
Step 8: (S)-3-Hydroxy-3-methylglutaryl-CoA <=> Acetoacetate. (S)-3-Hydroxy-3-methylglutaryl-CoA <=> Acetyl-CoA + Acetoacetate (R01360, EC 4.1.3.4). Catalysed by hydroxymethylglutaryl-CoA lyase: K8L98_17005.

Cobalamin biosynthesis, aerobic, uroporphyrinogen III => precorrin 2 => cobyrinate a,c-diamide (module M00925, partly present):
Step 1: Uroporphyrinogen III <=> Precorrin 2. Reaction R03194 (cobA), as in step 6 of module M00846.
Step 2: Precorrin 2 <=> Precorrin 3A. S-Adenosyl-L-methionine + Precorrin 2 <=> S-Adenosyl-L-homocysteine + Precorrin 3A + H+ (R03948, EC 2.1.1.130). Catalysed by precorrin-2/cobalt-factor-2 C20-methyltransferase: cobI.
Step 3: Precorrin 3A <=> Precorrin 3B. Reaction R05217. No gene is listed for this step.
Step 4: Precorrin 3B <=> Precorrin 4. Reaction R05180. No gene is listed for this step.
Step 5: Precorrin 4 <=> Precorrin 5. S-Adenosyl-L-methionine + Precorrin 4 <=> S-Adenosyl-L-homocysteine + Precorrin 5 (R05181, EC 2.1.1.133). Catalysed by precorrin-4/cobalt-precorrin-4 C11-methyltransferase: cobM.
Step 6: Precorrin 5 <=> Precorrin 6X. Reaction R05219. No gene is listed for this step.
Step 7: Precorrin 6X <=> Precorrin 6Y. Precorrin 6Y + NADP+ <=> Precorrin 6X + NADPH + H+ (R05150, EC 1.3.1.54). Catalysed by precorrin-6A/cobalt-precorrin-6A reductase: cobK.
Step 8: Precorrin 6Y <=> Precorrin 8X. 2 S-Adenosyl-L-methionine + Precorrin 6Y <=> 2 S-Adenosyl-L-homocysteine + Precorrin 8X + CO2 (R05149, EC 2.1.1.132). Catalysed by precorrin-6B C5,15-methyltransferase / cobalt-precorrin-6B C5,C15-methyltransferase: cbiE.
Step 9: Precorrin 8X <=> Hydrogenobyrinate (R05177, EC 5.4.99.61). Catalysed by precorrin-8X/cobalt-precorrin-8 methylmutase: K8L98_13705.
Step 10: Hydrogenobyrinate <=> Hydrogenobyrinate a,c diamide. Hydrogenobyrinate + 2 L-Glutamine + 2 ATP + 2 H2O <=> Hydrogenobyrinate a,c diamide + 2 Orthophosphate + 2 L-Glutamate + 2 ADP (R05224, EC 6.3.5.9). Catalysed by cobyrinic acid a,c-diamide synthase: K8L98_13675.
Step 11: Hydrogenobyrinate a,c diamide <=> Cob(II)yrinate a,c diamide. Reaction R05227. No gene is listed for this step.

Methylcitrate cycle (module M00982, partly present):
Step 1: Oxaloacetate + Propanoyl-CoA <=> 2-Methylcitrate. 2-Methylcitrate + CoA <=> Propanoyl-CoA + Oxaloacetate + H2O (R00931, EC 2.3.3.5). Catalysed by 2-methylcitrate synthase: citZ.
Step 2: 2-Methylcitrate <=> 2-Methyl-trans-aconitate. Reaction R11263. No gene is listed for this step.
Step 3: 2-Methyl-trans-aconitate <=> (Z)-But-2-ene-1,2,3-tricarboxylate. Reaction R11264. No gene is listed for this step.
Step 4: (Z)-But-2-ene-1,2,3-tricarboxylate <=> (2S,3R)-3-Hydroxybutane-1,2,3-tricarboxylate. (2S,3R)-3-Hydroxybutane-1,2,3-tricarboxylate <=> (Z)-But-2-ene-1,2,3-tricarboxylate + H2O (R04425, EC 4.2.1.99). Catalysed by aconitate hydratase A / 2-methylisocitrate dehydratase: acnA.
Step 5: (2S,3R)-3-Hydroxybutane-1,2,3-tricarboxylate <=> Succinate. (2S,3R)-3-Hydroxybutane-1,2,3-tricarboxylate <=> Pyruvate + Succinate (R00409, EC 4.1.3.30). Catalysed by isocitrate/methylisocitrate lyase: aceA.
Step 6: Succinate <=> Fumarate. Reaction R02164 (sdhA, sdhB, K8L98_18740), as in step 8 of module M00009.
Step 7: Fumarate <=> (S)-Malate. Reaction R01082 (K8L98_03295, fumC), as in step 9 of module M00009.
Step 8: (S)-Malate <=> Oxaloacetate. Reaction R00342 (mdh), as in step 10 of module M00009. Alternatively: Reaction R00361 (K8L98_06535), as in step 10 of module M00009.

Tryptophan biosynthesis, chorismate => tryptophan (module M00023, partly present):
Step 1: Chorismate <=> Anthranilate. Chorismate + Ammonia <=> Anthranilate + Pyruvate + H2O (R00985, EC 4.1.3.27). Catalysed by anthranilate synthase component I: trpE (K8L98_16460). Alternatively: Chorismate + L-Glutamine <=> Anthranilate + Pyruvate + L-Glutamate (R00986, EC 4.1.3.27). Catalysed by anthranilate synthase component I: trpE.
Step 2: Anthranilate <=> N-(5-Phospho-D-ribosyl)anthranilate. N-(5-Phospho-D-ribosyl)anthranilate + Diphosphate <=> Anthranilate + 5-Phospho-alpha-D-ribose 1-diphosphate (R01073, EC 2.4.2.18). Catalysed by anthranilate phosphoribosyltransferase: trpD (K8L98_16455).
Step 3: N-(5-Phospho-D-ribosyl)anthranilate <=> 1-(2-Carboxyphenylamino)-1-deoxy-D-ribulose 5-phosphate (R03509, EC 5.3.1.24). Catalysed by phosphoribosylanthranilate isomerase: K8L98_16445.
Step 4: 1-(2-Carboxyphenylamino)-1-deoxy-D-ribulose 5-phosphate <=> Indoleglycerol phosphate. 1-(2-Carboxyphenylamino)-1-deoxy-D-ribulose 5-phosphate <=> Indoleglycerol phosphate + CO2 + H2O (R03508, EC 4.1.1.48). Catalysed by indole-3-glycerol phosphate synthase: trpC (K8L98_16450).
Step 5: Indoleglycerol phosphate <=> L-Tryptophan. L-Serine + Indoleglycerol phosphate <=> L-Tryptophan + D-Glyceraldehyde 3-phosphate + H2O (R02722, EC 4.2.1.20). Catalysed by tryptophan synthase alpha chain: trpA (K8L98_16435); tryptophan synthase beta chain: trpB (K8L98_16440).

Pyrimidine degradation, uracil => beta-alanine, thymine => 3-aminoisobutanoate (module M00046, partly present):
Step 1: Uracil <=> 5,6-Dihydrouracil. 5,6-Dihydrouracil + NAD+ <=> Uracil + NADH + H+ (R00977, EC 1.3.1.1). Catalysed by dihydropyrimidine dehydrogenase (NAD+) subunit PreA: preA (K8L98_09740).
Step 2: 5,6-Dihydrouracil <=> 3-Ureidopropionate. 5,6-Dihydrouracil + H2O <=> 3-Ureidopropionate (R02269, EC 3.5.2.2). Catalysed by dihydropyrimidinase: hydA (K8L98_09745).
Step 3: 3-Ureidopropionate <=> beta-Alanine. 3-Ureidopropionate + H2O <=> beta-Alanine + CO2 + Ammonia (R00905, EC 3.5.1.6). Catalysed by beta-ureidopropionase: K8L98_09730; beta-ureidopropionase / N-carbamoyl-L-amino-acid hydrolase: K8L98_12575, K8L98_24410.
Step 4: New starting compound: Thymine <=> (R)-5,6-Dihydrothymine. (R)-5,6-Dihydrothymine + NAD+ <=> Thymine + NADH + H+ (R11026, EC 1.3.1.1). Catalysed by dihydropyrimidine dehydrogenase (NAD+) subunit PreA: preA.
Step 5: (R)-5,6-Dihydrothymine <=> (R)-3-Ureidoisobutyrate. (R)-5,6-Dihydrothymine + H2O <=> (R)-3-Ureidoisobutyrate (R03055, EC 3.5.2.2). Catalysed by dihydropyrimidinase: hydA.
Step 6: (R)-3-Ureidoisobutyrate <=> (R)-3-Amino-2-methylpropanoate. (R)-3-Ureidoisobutyrate + H2O <=> (R)-3-Amino-2-methylpropanoate + CO2 + Ammonia (R04666, EC 3.5.1.6). Catalysed by beta-ureidopropionase: K8L98_09730; beta-ureidopropionase / N-carbamoyl-L-amino-acid hydrolase: K8L98_12575, K8L98_24410.

De novo pyrimidine biosynthesis, glutamine (+ PRPP) => UMP (module M00051, partly present):
Step 1: L-Glutamine <=> Carbamoyl phosphate. 2 ATP + L-Glutamine + HCO3- + H2O <=> 2 ADP + Orthophosphate + L-Glutamate + Carbamoyl phosphate (R00575, EC 6.3.5.5). Catalysed by carbamoyl-phosphate synthase large subunit: K8L98_05770, carB (K8L98_10635); carbamoyl-phosphate synthase small subunit: K8L98_05765, K8L98_10630.
Step 2: Carbamoyl phosphate <=> N-Carbamoyl-L-aspartate. Carbamoyl phosphate + L-Aspartate <=> Orthophosphate + N-Carbamoyl-L-aspartate (R01397, EC 2.1.3.2). Catalysed by aspartate carbamoyltransferase catalytic subunit: K8L98_10620.
Step 3: N-Carbamoyl-L-aspartate <=> (S)-Dihydroorotate. (S)-Dihydroorotate + H2O <=> N-Carbamoyl-L-aspartate (R01993, EC 3.5.2.3). Catalysed by dihydroorotase: K8L98_02315, K8L98_10625.
Step 4: (S)-Dihydroorotate <=> Orotate. (S)-Dihydroorotate + NAD+ <=> Orotate + H+ + NADH (R01869, EC 1.3.1.14). Catalysed by dihydroorotate dehydrogenase electron transfer subunit: K8L98_10640; dihydroorotate dehydrogenase (NAD+) catalytic subunit: K8L98_10645.
Step 5: Orotate + 5-Phospho-alpha-D-ribose 1-diphosphate <=> Orotidine 5'-phosphate. Orotidine 5'-phosphate + Diphosphate <=> Orotate + 5-Phospho-alpha-D-ribose 1-diphosphate (R01870, EC 2.4.2.10). Catalysed by orotate phosphoribosyltransferase: pyrE (K8L98_10655).
Step 6: Orotidine 5'-phosphate <=> UMP. Orotidine 5'-phosphate <=> UMP + CO2 (R00965, EC 4.1.1.23). Catalysed by orotidine-5'-phosphate decarboxylase: pyrF (K8L98_10650).

NAD biosynthesis, tryptophan => quinolinate => NAD (module M00912, partly present):
Step 1: L-Tryptophan <=> L-Formylkynurenine. L-Tryptophan + Oxygen <=> L-Formylkynurenine (R00678, EC 1.13.11.11). Catalysed by tryptophan 2,3-dioxygenase: kynA (K8L98_08950).
Step 2: L-Formylkynurenine <=> L-Kynurenine. L-Formylkynurenine + H2O <=> Formate + L-Kynurenine (R01959, EC 3.5.1.9). Catalysed by arylformamidase: kynB (K8L98_20880).
Step 3: L-Kynurenine <=> 3-Hydroxy-L-kynurenine. Reaction R01960. No gene is listed for this step.
Step 4: 3-Hydroxy-L-kynurenine <=> 3-Hydroxyanthranilate. 3-Hydroxy-L-kynurenine + H2O <=> 3-Hydroxyanthranilate + L-Alanine (R02668, EC 3.7.1.3). Catalysed by kynureninase: kynU (K8L98_20885).
Step 5: 3-Hydroxyanthranilate <=> 2-Amino-3-carboxymuconate semialdehyde. Reaction R02665. No gene is listed for this step.
Step 6: 2-Amino-3-carboxymuconate semialdehyde <=> Quinolinate. Quinolinate + H2O <=> 2-Amino-3-carboxymuconate semialdehyde (R04293). Non-enzymatic.
Step 7: Quinolinate <=> Nicotinate D-ribonucleotide. Reaction R03348 (nadC), as in step 3 of module M00115.
Step 8: Nicotinate D-ribonucleotide <=> Deamino-NAD+. Reaction R03005 (nadD, K8L98_18065), as in step 4 of module M00115.
